Galactose metabolism in Lactobacillus kalixensis DSM 16043
Subsystem of 1423763.3 (emmamglass/ProbioticsAndWomensHealth), a genome-scale metabolic model of Lactobacillus kalixensis DSM 16043. It holds 22 reactions and 25 genes.
The model file names no subsystems; reactions are grouped by the subsystem or pathway that their identifiers have in BiGG, VMH, KEGG or MetaCyc, so a group may be only a fragment of its pathway.
Gene identifiers with a prefix, such as lft:FG051_00510, appear to be sequence matches in KEGG and can belong to other species.

1. Protein-N(pai)-phosphohistidine:sugar N(pai)-phosphotransferase (rxn15459_c), EC 2.7.1.69
   beta-Lactose + Protein N-pros-phosphohistidine ⇌ Lactose-6-phosphate + Protein histidine  (cytosol)
   Genes: lft:FG051_00510 or lcl:LOCK919_0655 or carn:FPV25_06905 or lga:LGAS_0343 or scv:A4G25_04595

2. Protein-N(pai)-phosphohistidine:sugar N(pai)-phosphotransferase (rxn06934_c), EC 2.7.1.69
   Dulcose + Protein N-pros-phosphohistidine ⇌ Galactitol 1-phosphate + Protein histidine  (cytosol)
   Genes: ljo:LJ_0125

3. 4-epimerase (rxn38829_c), EC 5.1.3.2
   UDP-glucose ⇌ UDP-galactose  (cytosol)
   Genes: lam:LA2_08370

4. UDP-D-galactopyranose furanomutase (rxn00358_c), EC 5.4.99.9
   UDP-galactose ⇌ UDP-D-galacto-1,4-furanose  (cytosol)
   Genes: lje:BUE77_05435

5. UDPglucose:alpha-D-galactose-1-phosphate uridylyltransferase (rxn00701_c), EC 2.7.7.12
   UDP-glucose + D-Galactose 1-phosphate ⇌ UDP-galactose + Glucose-1-phosphate  (cytosol)
   Genes: cac:CA_C2844 or lam:LA2_08320

6. Galactosylglycerol Galactohydrolase (rxn34772_c), EC 3.2.1.22
   Galactosylglycerol + H2O ⇌ Glycerol + Galactose  (cytosol)
   Genes: lpw:LpgJCM5343_02550 or lga:LGAS_0257 or lamy:B1745_08070

7. ATP:D-galactose 1-phosphotransferase (rxn34770_c), EC 2.7.1.6
   Galactose + ATP ⇌ D-Galactose 1-phosphate + ADP + H+  (cytosol)
   Genes: lai:LAC30SC_08065

8. Manninotriose Galactohydrolase (rxn34778_c), EC 3.2.1.22
   Manninotriose + H2O ⇌ Galactose + Melibiose  (cytosol)
   Genes: lpw:LpgJCM5343_02550 or lga:LGAS_0257 or lamy:B1745_08070

9. Melibiitol Galactohydrolase (rxn34777_c), EC 3.2.1.22
   Melibiitol + H2O ⇌ Sorbitol + Galactose  (cytosol)
   Genes: lpw:LpgJCM5343_02550 or lga:LGAS_0257 or lamy:B1745_08070

10. Epimelibiose Galactohydrolase (rxn34769_c), EC 3.2.1.22
   Epimelibiose + H2O ⇌ D-Mannose + Galactose  (cytosol)
   Genes: lpw:LpgJCM5343_02550 or lga:LGAS_0257 or lamy:B1745_08070

11. 3-O-Alpha-D-Galactosyl-1D-Myo-Inositol Galactohydrolase (rxn34779_c), EC 3.2.1.22
   Galactinol + H2O ⇌ L-Inositol + Galactose  (cytosol)
   Genes: lpw:LpgJCM5343_02550 or lga:LGAS_0257 or lamy:B1745_08070

12. Melibiose Galactohydrolase (rxn15139_c), EC 3.2.1.22
   Melibiose + H2O ⇌ alpha-D-Galactose + ALPHA-D-GLUCOSE  (cytosol)
   Genes: lpw:LpgJCM5343_02550 or lga:LGAS_0257 or lamy:B1745_08070

13. R06070 (rxn38342_c), EC 3.2.1.-, 3.2.1.22
   Melitose + H2O ⇌ Sucrose + alpha-D-Galactose  (cytosol)
   Genes: lpw:LpgJCM5343_02550 or lga:LGAS_0257 or lamy:B1745_08070

14. Sucrose Alpha-Glucohydrolase (rxn33488_c), EC 3.2.1.10, 3.2.1.20, 3.2.1.26
   H2O + Sucrose ⇌ D-Fructose + ALPHA-D-GLUCOSE  (cytosol)
   Genes: lhh:LBH_0124 or lhl:LBHH_1647 or lamy:B1745_06780 or lac:LBA0400 or cbe:Cbei_0735 or lamy:B1745_04870 or pbp:STSP1_01651

15. Stachyose Fructohydrolase (rxn33560_c), EC 3.2.1.26
   H2O + Stachyose ⇌ D-Fructose + Manninotriose  (cytosol)
   Genes: lhl:LBHH_1647 or lac:LBA0400

16. Raffinose Fructohydrolase (rxn31954_c), EC 3.2.1.26
   H2O + Melitose ⇌ D-Fructose + Melibiose  (cytosol)
   Genes: lhl:LBHH_1647 or lac:LBA0400

17. Lactose galactohydrolase (rxn35560_c), EC 3.2.1.108
   H2O + beta-Lactose ⇌ beta D-Galactose + ALPHA-D-GLUCOSE  (cytosol)
   Genes: lac:LBA1468 or lrs:PX52LOC_03356 or lhe:lhv_1549

18. R03634 (rxn38341_c), EC 3.2.1.22
   Stachyose + H2O ⇌ Melitose + alpha-D-Galactose  (cytosol)
   Genes: lpw:LpgJCM5343_02550 or lga:LGAS_0257 or lamy:B1745_08070

19. CTP:D-Tagatose 6-phosphate 1-phosphotransferase (rxn32803_c), EC 2.7.1.11
   D-Tagatose 6-phosphate + CTP ⇌ D-Tagatose 1,6-biphosphate + H+ + CDP  (cytosol)
   Genes: lamy:B1745_03755

20. ITP:D-Tagatose 6-phosphate 1-phosphotransferase (rxn32571_c), EC 2.7.1.11
   ITP + D-Tagatose 6-phosphate ⇌ H+ + IDP + D-Tagatose 1,6-biphosphate  (cytosol)
   Genes: lamy:B1745_03755

21. UTP:D-Tagatose 6-phosphate 1-phosphotransferase (rxn32492_c), EC 2.7.1.11
   UTP + D-Tagatose 6-phosphate ⇌ UDP + H+ + D-Tagatose 1,6-biphosphate  (cytosol)
   Genes: lamy:B1745_03755

22. ATP:D-tagatose-6-phosphate 1-phosphotransferase (rxn33087_c), EC 2.7.1.11, 2.7.1.144, 2.7.1.56
   ATP + D-Tagatose 6-phosphate ⇌ ADP + H+ + D-Tagatose 1,6-biphosphate  (cytosol)
   Genes: lamy:B1745_03755